A KEGG organism pathway
Organism: Cryptotermes secundus (drywood termite) (Eukaryotes > Animals > Insects > other Insecta)
Derived from the reference map by orthology, which does not show that the pathway is active here.

Reaction sequence 1
(1) ADP => dADP. dADP + Thioredoxin disulfide + H2O <=> Thioredoxin + ADP (R02017, EC 1.17.4.1). Catalysed by ribonucleoside-diphosphate reductase subunit M1: RnrL (111873358); ribonucleoside-diphosphate reductase subunit M2: RnrS (111872393).
(2) dADP <=> dATP. ATP + dADP <=> ADP + dATP (R01137, EC 2.7.4.6). Catalysed by nucleoside-diphosphate kinase: 111867484, nmdyn-D7 (111868494), awd (111871785).
(3) New starting compound: GDP => dGDP. dGDP + Thioredoxin disulfide + H2O <=> GDP + Thioredoxin (R02019, EC 1.17.4.1). Catalysed by ribonucleoside-diphosphate reductase subunit M1: RnrL; ribonucleoside-diphosphate reductase subunit M2: RnrS.
(4) dGDP <=> dGTP. ATP + dGDP <=> ADP + dGTP (R01857, EC 2.7.4.6). Catalysed by nucleoside-diphosphate kinase: 111867484, nmdyn-D7, awd.
(5) New starting compound: CDP => dCDP. dCDP + Thioredoxin disulfide + H2O <=> Thioredoxin + CDP (R02024, EC 1.17.4.1). Catalysed by ribonucleoside-diphosphate reductase subunit M1: RnrL; ribonucleoside-diphosphate reductase subunit M2: RnrS.
(6) dCDP <=> dCTP. ATP + dCDP <=> ADP + dCTP (R02326, EC 2.7.4.6). Catalysed by nucleoside-diphosphate kinase: 111867484, nmdyn-D7, awd.
(7) New starting compound: UDP <=> dUDP. dUDP + Thioredoxin disulfide + H2O <=> Thioredoxin + UDP (R02018, EC 1.17.4.1). Catalysed by ribonucleoside-diphosphate reductase subunit M1: RnrL; ribonucleoside-diphosphate reductase subunit M2: RnrS.
(8) dUDP <=> dUTP. ATP + dUDP <=> ADP + dUTP (R02331, EC 2.7.4.6). Catalysed by nucleoside-diphosphate kinase: 111867484, nmdyn-D7, awd.

Reaction sequence 2
(1) AMP => IMP. AMP + H2O <=> IMP + Ammonia (R00181, EC 3.5.4.6). Catalysed by AMP deaminase: 111865309.
(2) IMP => Inosine. IMP + H2O <=> Inosine + Orthophosphate (R01126, EC 3.1.3.5). Catalysed by 5'-nucleotidase: 111866657, Nt5b (111874812); 5'-nucleotidase: 111875565.
(3) From the substrate of step 1: AMP => Adenosine. AMP + H2O <=> Adenosine + Orthophosphate (R00183, EC 3.1.3.5). Catalysed by 5'-nucleotidase: 111866657, Nt5b; 5'-nucleotidase: 111875565.
(4) Adenosine => Inosine. Adenosine + H2O <=> Inosine + Ammonia (R01560, EC 3.5.4.4). Catalysed by adenosine deaminase: 111874561.
(5) Inosine <=> Hypoxanthine. Inosine + Orthophosphate <=> Hypoxanthine + alpha-D-Ribose 1-phosphate (R01863, EC 2.4.2.1). Catalysed by purine-nucleoside phosphorylase: 111867620, 111867639.
(6) Hypoxanthine => Xanthine. Hypoxanthine + NAD+ + H2O <=> Xanthine + NADH + H+ (R01768, EC 1.17.1.4). Catalysed by xanthine dehydrogenase/oxidase: ry (111862067), 111863409, 111871103. Alternatively: Hypoxanthine + Oxygen + H2O <=> Xanthine + Hydrogen peroxide (R01769, EC 1.17.3.2). Catalysed by xanthine dehydrogenase/oxidase: ry, 111863409, 111871103.
(7) Xanthine => Urate. Xanthine + NAD+ + H2O <=> Urate + NADH + H+ (R02103, EC 1.17.1.4). Catalysed by xanthine dehydrogenase/oxidase: ry, 111863409, 111871103. Alternatively: Xanthine + H2O + Oxygen <=> Urate + Hydrogen peroxide (R02107, EC 1.17.3.2). Catalysed by xanthine dehydrogenase/oxidase: ry, 111863409, 111871103.

Reaction sequence 3
(1) UDP <=> dUDP. Reaction R02018 (RnrL, RnrS), as in step 7 of reaction sequence 1.
(2) dUDP <=> dUTP. Reaction R02331 (111867484, nmdyn-D7, awd), as in step 8 of reaction sequence 1.
(3) dUTP => dUMP. dUTP + H2O <=> dUMP + Diphosphate (R02100, EC 3.6.1.23). Catalysed by dUTP diphosphatase: dUTPase (111870403).
(4) dUMP => dTMP. dUMP + 5,10-Methylenetetrahydrofolate <=> Dihydrofolate + dTMP (R02101, EC 2.1.1.45). Catalysed by thymidylate synthase: 111862046.
(5) dTMP => dTDP. ATP + dTMP <=> ADP + dTDP (R02094, EC 2.7.4.9). Catalysed by dTMP kinase: 111865792.
(6) dTDP <=> dTTP. ATP + dTDP <=> ADP + dTTP (R02093, EC 2.7.4.6). Catalysed by nucleoside-diphosphate kinase: 111867484, nmdyn-D7, awd.

Reaction sequence 4
(1) IMP => N6-(1,2-Dicarboxyethyl)-AMP. GTP + IMP + L-Aspartate <=> GDP + Orthophosphate + N6-(1,2-Dicarboxyethyl)-AMP (R01135, EC 6.3.4.4). Catalysed by adenylosuccinate synthase: Adss (111863055).
(2) N6-(1,2-Dicarboxyethyl)-AMP => AMP. N6-(1,2-Dicarboxyethyl)-AMP <=> Fumarate + AMP (R01083, EC 4.3.2.2). Catalysed by adenylosuccinate lyase: Adsl (111867530).
(3) AMP <=> ADP. ATP + AMP <=> 2 ADP (R00127, EC 2.7.4.3). Catalysed by adenylate kinase: Ak1 (111865031), Ak2 (111867230); adenylate kinase: Ak6 (111863562). Alternatively: Nucleoside triphosphate + AMP <=> NDP + ADP (R00333, EC 2.7.4.10). Catalysed by nucleoside-triphosphate--adenylate kinase: Ak3 (111872685).
(4) ADP <=> ATP. ATP + NDP <=> ADP + Nucleoside triphosphate (R00331, EC 2.7.4.6). Catalysed by nucleoside-diphosphate kinase: 111867484, nmdyn-D7, awd.

Reaction sequence 5
(1) IMP => Xanthosine 5'-phosphate. IMP + NAD+ + H2O <=> Xanthosine 5'-phosphate + NADH + H+ (R01130, EC 1.1.1.205). Catalysed by IMP dehydrogenase: ras (111870626).
(2) Xanthosine 5'-phosphate => GMP. ATP + Xanthosine 5'-phosphate + Ammonia <=> AMP + Diphosphate + GMP (R01230, EC 6.3.5.2). Catalysed by GMP synthase (glutamine-hydrolysing): bur (111864737). Alternatively: ATP + Xanthosine 5'-phosphate + L-Glutamine + H2O <=> AMP + Diphosphate + GMP + L-Glutamate (R01231, EC 6.3.5.2). Catalysed by GMP synthase (glutamine-hydrolysing): bur.
(3) GMP <=> GDP. ATP + GMP <=> ADP + GDP (R00332, EC 2.7.4.8). Catalysed by guanylate kinase: 111874298.
(4) GDP <=> GTP. ATP + GDP <=> ADP + GTP (R00330, EC 2.7.4.6). Catalysed by nucleoside-diphosphate kinase: 111867484, nmdyn-D7, awd.

Reaction sequence 6
(1) UMP <=> UDP. ATP + UMP <=> ADP + UDP (R00158, EC 2.7.4.14). Catalysed by UMP-CMP kinase: 111872856.
(2) UDP <=> UTP. ATP + UDP <=> ADP + UTP (R00156, EC 2.7.4.6). Catalysed by nucleoside-diphosphate kinase: 111867484, nmdyn-D7, awd.
(3) UTP => CTP. ATP + UTP + Ammonia <=> ADP + Orthophosphate + CTP (R00571, EC 6.3.4.2). Catalysed by CTP synthase: Ctps (111874608). Alternatively: ATP + UTP + L-Glutamine + H2O <=> ADP + Orthophosphate + CTP + L-Glutamate (R00573, EC 6.3.4.2). Catalysed by CTP synthase: Ctps.
(4) CTP <=> CDP. ATP + CDP <=> ADP + CTP (R00570, EC 2.7.4.6). Catalysed by nucleoside-diphosphate kinase: 111867484, nmdyn-D7, awd.

Reaction sequence 7
(1) GMP => Guanosine. GMP + H2O <=> Guanosine + Orthophosphate (R01227, EC 3.1.3.5). Catalysed by 5'-nucleotidase: 111866657, Nt5b; 5'-nucleotidase: 111875565.
(2) Guanosine <=> Guanine. Guanosine + Orthophosphate <=> Guanine + alpha-D-Ribose 1-phosphate (R02147, EC 2.4.2.1). Catalysed by purine-nucleoside phosphorylase: 111867620, 111867639.
(3) Guanine => Xanthine. Guanine + H2O <=> Xanthine + Ammonia (R01676, EC 3.5.4.3). Catalysed by guanine deaminase: 111871224, 111871313.
(4) Xanthine => Urate. Reaction R02103 (ry, 111863409, 111871103), as in step 7 of reaction sequence 2. Alternatively: Reaction R02107 (ry, 111863409, 111871103), as in step 7 of reaction sequence 2.

Further reactions
* Adenine <=> AMP. AMP + Diphosphate <=> Adenine + 5-Phospho-alpha-D-ribose 1-diphosphate (R00190, EC 2.4.2.7). Catalysed by adenine phosphoribosyltransferase: Aprt (111866766).
* GDP => GMP. GDP + H2O <=> GMP + Orthophosphate (R00328, EC 3.6.1.6). Catalysed by ectonucleoside triphosphate diphosphohydrolase 5/6: NTPase (111863790); soluble calcium-activated nucleotidase 1: 111864873.
* GMP => IMP. IMP + Ammonia + NADP+ <=> GMP + NADPH + H+ (R01134, EC 1.7.1.7). Catalysed by GMP reductase: 111861219.
* Deoxyguanosine => dGMP. ATP + Deoxyguanosine <=> ADP + dGMP (R01967, EC 2.7.1.145). Catalysed by deoxynucleoside kinase: 111866426, 111875651.
* dGMP => Deoxyguanosine. dGMP + H2O <=> Deoxyguanosine + Orthophosphate (R01968, EC 3.1.3.5, 3.1.3.89). Catalysed by 5'-nucleotidase: 111866657, Nt5b; 5'-deoxynucleotidase: 111866272; 5'-nucleotidase: 111875565.
* Deoxyguanosine <=> Guanine. Deoxyguanosine + Orthophosphate <=> Guanine + 2-Deoxy-D-ribose 1-phosphate (R01969, EC 2.4.2.1). Catalysed by purine-nucleoside phosphorylase: 111867620, 111867639.
* dGMP <=> dGDP. ATP + dGMP <=> ADP + dGDP (R02090, EC 2.7.4.8). Catalysed by guanylate kinase: 111874298.
* UMP => Uridine. UMP + H2O <=> Uridine + Orthophosphate (R00963, EC 3.1.3.5). Catalysed by 5'-nucleotidase: 111866657, Nt5b; 5'-nucleotidase: 111875565.
* Uridine => UMP. ATP + Uridine <=> ADP + UMP (R00964, EC 2.7.1.48). Catalysed by uridine kinase: Uck (111865160), l(2)k01209 (111873513).
* Uridine => UMP. GTP + Uridine <=> GDP + UMP (R00968, EC 2.7.1.48). Catalysed by uridine kinase: Uck, l(2)k01209.
* Uridine <=> Uracil. Uridine + Orthophosphate <=> Uracil + alpha-D-Ribose 1-phosphate (R01876, EC 2.4.2.3). Catalysed by uridine phosphorylase: 111864252.
* CMP => Cytidine. CMP + H2O <=> Cytidine + Orthophosphate (R00511, EC 3.1.3.5, 3.1.3.91). Catalysed by 5'-nucleotidase: 111866657, Nt5b; 5'-nucleotidase: 111875565; 7-methylguanosine nucleotidase: cN-IIIB (111866575).
* Cytidine => CMP. ATP + Cytidine <=> ADP + CMP (R00513, EC 2.7.1.48). Catalysed by uridine kinase: Uck, l(2)k01209.
* CMP <=> CDP. ATP + CMP <=> ADP + CDP (R00512, EC 2.7.4.14). Catalysed by UMP-CMP kinase: 111872856.
* Cytidine => CMP. GTP + Cytidine <=> GDP + CMP (R00517, EC 2.7.1.48). Catalysed by uridine kinase: Uck, l(2)k01209.
* dCMP => dUMP. dCMP + H2O <=> dUMP + Ammonia (R01663, EC 3.5.4.12). Catalysed by dCMP deaminase: 111872562.
* dUMP => dUDP. ATP + dUMP <=> ADP + dUDP (R02098, EC 2.7.4.9). Catalysed by dTMP kinase: 111865792.
* dUMP => Deoxyuridine. dUMP + H2O <=> Deoxyuridine + Orthophosphate (R02102, EC 3.1.3.5, 3.1.3.89). Catalysed by 5'-nucleotidase: 111866657, Nt5b; 5'-deoxynucleotidase: 111866272; 5'-nucleotidase: 111875565.
* Deoxyuridine => dUMP. ATP + Deoxyuridine <=> ADP + dUMP (R02099, EC 2.7.1.145, 2.7.1.21). Catalysed by thymidine kinase: 117282015; deoxynucleoside kinase: 111866426, 111875651.
* dCMP => Deoxycytidine. dCMP + H2O <=> Deoxycytidine + Orthophosphate (R01664, EC 3.1.3.5, 3.1.3.89). Catalysed by 5'-nucleotidase: 111866657, Nt5b; 5'-deoxynucleotidase: 111866272; 5'-nucleotidase: 111875565.
* Deoxycytidine => dCMP. ATP + Deoxycytidine <=> ADP + dCMP (R01666, EC 2.7.1.145). Catalysed by deoxynucleoside kinase: 111866426, 111875651.
* dCMP <=> dCDP. ATP + dCMP <=> ADP + dCDP (R01665, EC 2.7.4.14). Catalysed by UMP-CMP kinase: 111872856.
* dTMP => Thymidine. dTMP + H2O <=> Thymidine + Orthophosphate (R01569, EC 3.1.3.5, 3.1.3.89). Catalysed by 5'-nucleotidase: 111866657, Nt5b; 5'-deoxynucleotidase: 111866272; 5'-nucleotidase: 111875565.
* Thymidine => dTMP. ATP + Thymidine <=> ADP + dTMP (R01567, EC 2.7.1.145, 2.7.1.21). Catalysed by thymidine kinase: 117282015; deoxynucleoside kinase: 111866426, 111875651.
* Thymidine <=> Thymine. Thymidine + Orthophosphate <=> Thymine + 2-Deoxy-D-ribose 1-phosphate (R01570, EC 2.4.2.4). Catalysed by thymidine phosphorylase: 111861302.
* Adenosine <=> AMP. ATP + Adenosine <=> ADP + AMP (R00185, EC 2.7.1.20). Catalysed by adenosine kinase: Adk2 (111863451).
* Adenosine <=> Adenine. Adenosine + Orthophosphate <=> Adenine + alpha-D-Ribose 1-phosphate (R01561, EC 2.4.2.1). Catalysed by purine-nucleoside phosphorylase: 111867620, 111867639.
* Xanthosine 5'-phosphate => Xanthosine. Xanthosine 5'-phosphate + H2O <=> Xanthosine + Orthophosphate (R02719, EC 3.1.3.5). Catalysed by 5'-nucleotidase: 111866657, Nt5b; 5'-nucleotidase: 111875565.
* Xanthosine <=> Xanthine. Xanthosine + Orthophosphate <=> Xanthine + alpha-D-Ribose 1-phosphate (R02297, EC 2.4.2.1). Catalysed by purine-nucleoside phosphorylase: 111867620, 111867639.
* ATP => ADP. ATP + H2O <=> ADP + Orthophosphate (R00086, EC 3.6.1.15). Catalysed by nucleoside-triphosphatase: 111863101.
* dIDP <=> dITP. ATP + dIDP <=> ADP + dITP (R03530, EC 2.7.4.6). Catalysed by nucleoside-diphosphate kinase: 111867484, nmdyn-D7, awd.
* 2'-Deoxyinosine 5'-phosphate => Deoxyinosine. 2'-Deoxyinosine 5'-phosphate + H2O <=> Deoxyinosine + Orthophosphate (R12958, EC 3.1.3.5, 3.1.3.89). Catalysed by 5'-nucleotidase: 111866657, Nt5b; 5'-deoxynucleotidase: 111866272; 5'-nucleotidase: 111875565.
* Deoxyinosine <=> Hypoxanthine. Deoxyinosine + Orthophosphate <=> Hypoxanthine + 2-Deoxy-D-ribose 1-phosphate (R02748, EC 2.4.2.1). Catalysed by purine-nucleoside phosphorylase: 111867620, 111867639.
* dIDP => 2'-Deoxyinosine 5'-phosphate. dIDP + H2O <=> 2'-Deoxyinosine 5'-phosphate + Orthophosphate (R10235, EC 3.6.1.64). Catalysed by U8 snoRNA-decapping enzyme: 111872918.
* IDP <=> ITP. ATP + IDP <=> ADP + ITP (R00722, EC 2.7.4.6). Catalysed by nucleoside-diphosphate kinase: 111867484, nmdyn-D7, awd.
* IDP => IMP. IDP + H2O <=> IMP + Orthophosphate (R00961, EC 3.6.1.6, 3.6.1.64). Catalysed by ectonucleoside triphosphate diphosphohydrolase 5/6: NTPase; soluble calcium-activated nucleotidase 1: 111864873; U8 snoRNA-decapping enzyme: 111872918.
* dAMP <=> dADP. ATP + dAMP <=> ADP + dADP (R01547, EC 2.7.4.3). Catalysed by adenylate kinase: Ak1, Ak2; adenylate kinase: Ak6.
* dAMP => Deoxyadenosine. dAMP + H2O <=> Deoxyadenosine + Orthophosphate (R02088, EC 3.1.3.5, 3.1.3.89). Catalysed by 5'-nucleotidase: 111866657, Nt5b; 5'-deoxynucleotidase: 111866272; 5'-nucleotidase: 111875565.
* Deoxyadenosine => dAMP. ATP + Deoxyadenosine <=> ADP + dAMP (R02089, EC 2.7.1.145). Catalysed by deoxynucleoside kinase: 111866426, 111875651.
* Deoxyadenosine => Deoxyinosine. Deoxyadenosine + H2O <=> Deoxyinosine + Ammonia (R02556, EC 3.5.4.4). Catalysed by adenosine deaminase: 111874561.
* Deoxyadenosine <=> Adenine. Deoxyadenosine + Orthophosphate <=> Adenine + 2-Deoxy-D-ribose 1-phosphate (R02557, EC 2.4.2.1). Catalysed by purine-nucleoside phosphorylase: 111867620, 111867639.

The pathway described above: Nucleotide metabolism - Cryptotermes secundus (drywood termite)
KEGG pathway csec01232
Class: Pathway map

Modules complete in this genome
* Adenine ribonucleotide biosynthesis, IMP => ADP,ATP (M00049)
* Guanine ribonucleotide biosynthesis, IMP => GDP,GTP (M00050)
* Pyrimidine ribonucleotide biosynthesis, UMP => UDP/UTP,CDP/CTP (M00052)
* Deoxyribonucleotide biosynthesis, ADP/GDP/CDP/UDP => dATP/dGTP/dCTP/dUTP (M00053)
* Pyrimidine deoxyribonucleotide biosynthesis, UDP => dTTP (M00938)
* Guanine ribonucleotide degradation, GMP => Urate (M00959)
* Adenine ribonucleotide degradation, AMP => Urate (M00958)
